AGORA2 Bacillus cereus NVH0597 99: Reactions with no subsystem
Organism: Bacillus cereus NVH0597 99
29 reactions and 68 genes.

- ADP [cytosol] + 4 H+ [extracellular space] + phosphate [cytosol] → ATP [cytosol] + H2O [cytosol] + 3 H+ [cytosol]. ATP synthase (four protons for one ATP) (EC 3.6.3.14), encoded by (BC059799_RS04720 or BC059799_RS01430 or BC059799_RS22435 or BC059799_RS11255) and unknown gene and BC059799_RS11275 and BC059799_RS11285 and BC059799_RS11280 and unknown gene and (BC059799_RS11295 or WP_000847214.1) and unknown gene and BC059799_RS11290.
- 2 H+ [cytosol] + 0.5 O2 [cytosol] + Ubiquinol-8 [cytosol] → H2O [cytosol] + 2 H+ [extracellular space] + Ubiquinone-8 [cytosol]. cytochrome oxidase bd (ubiquinol-8: 2 protons) (EC 1.10.3.14), encoded by ((BC059799_RS07650 or BC059799_RS11700 or BC059799_RS22295 or BC059799_RS24595) and (BC059799_RS24600 or BC059799_RS11705 or BC059799_RS22300)) or unknown genes and (BC059799_RS11165 or WP_001053553.1)) or unknown genes and BC059799_RS24585 and BC059799_RS24590).
- 4 H+ [cytosol] + Menaquinol 7 [cytosol] + 0.5 O2 [cytosol] → H2O [cytosol] + 4 H+ [extracellular space] + Menaquinone 7 [cytosol]. menaquinol oxidase (7:2 protons) (EC 1.10.3.12), encoded by BC059799_RS25590 and BC059799_RS25600 and BC059799_RS25595 and BC059799_RS25585.
- 2 Ferricytochrome c [cytosol] + H+ [cytosol] + Menaquinol 7 [cytosol] ⇌ 2 Ferrocytochrome C [cytosol] + 3 H+ [extracellular space] + Menaquinone 7 [cytosol]. Cytochrome-c reductase (menaquinol 7: 3 protons) (EC 1.10.2.2), encoded by BC059799_RS09560 and BC059799_RS09555 and BC059799_RS09565.
- 2 Ferrocytochrome C + 2 H+ + 0.5 O2 → 2 Ferricytochrome c + H2O in the cytosol. cytochrome-c oxidase (2 protons) (EC 1.9.3.1), encoded by BC059799_RS07470 or BC059799_RS07455 or BC059799_RS07465 or BC059799_RS07460.
- 2 Ferrocytochrome C [cytosol] + 6 H+ [cytosol] + 0.5 O2 [cytosol] → 2 Ferricytochrome c [cytosol] + H2O [cytosol] + 4 H+ [extracellular space]. cytochrome-c oxidase (H+/e- = 2) (EC 1.9.3.1), encoded by BC059799_RS07465 and BC059799_RS07460 and BC059799_RS07470 and BC059799_RS07455.
- Reduced FMN + Isethionic acid + O2 → FMN + glycolaldehyde + H2O + H+ + Sulfite in the cytosol. FMNH2-dependent monooxygenase (EC 1.14.14.5), encoded by WP_000422288.1 or BC059799_RS26690.
- Reduced FMN + methanesulfonate + O2 → formaldehyde + FMN + H2O + H+ + Sulfite in the cytosol. FMNH2-dependent monooxygenase (methanesulfonate) (EC 1.14.14.34, 1.14.14.5, 1.14.14.), encoded by BC059799_RS26690 or WP_000422288.1.
- ethanesulfonate + Reduced FMN + O2 → Acetaldehyde + FMN + H2O + H+ + Sulfite in the cytosol. FMNH2-dependent monooxygenase (ethanesulfonate), encoded by BC059799_RS26690 or WP_000422288.1.
- butanesulfonate + Reduced FMN + O2 → Butanal + FMN + H2O + H+ + Sulfite in the cytosol. FMNH2-dependent monooxygenase (butanesulfonate) (EC 1.14.14.5), encoded by BC059799_RS26690 or WP_000422288.1.
- Reduced FMN + hexanesulfonate + O2 → FMN + H2O + H+ + hexanal + Sulfite in the cytosol. FMN-dependent monooxygenase (hexanesulfonate), encoded by BC059799_RS26690 or WP_000422288.1.
- Reduced FMN + O2 + sulfoacetate → FMN + glyoxylate + H2O + H+ + Sulfite in the cytosol. FMNH2-dependent monooxygenase (sulfoacetate), encoded by BC059799_RS26690 or WP_000422288.1.
- 2 Fe2+ + H+ + NAD+ ⇌ 2 Fe3+ + NADH in the cytosol. Fe2 NAD oxidoreductase, encoded by BC059799_RS16675 or BC059799_RS13400.
- 0.0079397 10-Formyltetrahydrofolate + 0.0079397 2-Demethylmenaquinone 8 + 0.0079397 5-Methyltetrahydrofolate + 0.0079397 acyl carrier protein + 0.0018061 Peptidoglycan polymer (n subunits) + 0.0079397 Adenosylcobalamin + 0.0018061 Anteisoheptadecanoyllipoteichoic acid (n=24), linked, unsubstituted + 0.0018061 Anteisoheptadecanoyllipoteichoic acid (n=24), linked, N-acetyl-D-glucosamine + 0.0018061 Anteisoheptadecanoyllipoteichoic acid (n=24), linked, D-alanine substituted + 0.0018061 Anteisoheptadecanoyllipoteichoic acid (n=24), linked, glucose substituted + 0.26756 L-alanine + 0.0079397 S-Adenosyl-L-methionine + 0.1934 L-arginine + 0.14833 L-asparagine + 0.14833 L-aspartate + 41.2914 ATP + 0.0079397 calcium(2+) + 0.0079397 Chloride + 0.0085871 cardiolipin (tetraoctadecanoyl, n-C18:0) + 0.0085871 cardiolipin (14-methyl-hexadecanoyl, anteiso-C17) + 0.0085871 cardiolipin (15-methyl-hexadecanoyl, iso-C17) + 0.0079397 CoA + 0.0079397 Co2+ + 0.026124 CTP + 0.0079397 Cu2+ + 0.056954 L-cysteine + 0.01739 dATP + 0.0094877 dCTP + 0.0094877 dGTP + DNA replication + 0.01739 dTTP + 0.0079397 FAD + 0.0079397 Fe2+ + 0.0079397 Fe3+ + 0.261 L-glutamine + 0.261 L-glutamate + 0.40933 Glycine + 0.0018061 glycerol teichoic acid (n=45), linked, unsubstituted + 0.0018061 glycerol teichoic acid (n=45), linked, D-ala substituted + 0.0018061 glycerol teichoic acid (n=45), linked, glucose substituted + 0.0079397 Reduced glutathione + 0.042403 GTP + 41.257 H+ + 0.081948 L-histidine + 0.0018061 Isoheptadecanoyllipoteichoic acid (n=24), linked, unsubstituted + 0.0018061 Isoheptadecanoyllipoteichoic acid (n=24), linked, N-acetyl-D-glucosamine + 0.0018061 Isoheptadecanoyllipoteichoic acid (n=24), linked, D-alanine substituted + 0.0018061 Isoheptadecanoyllipoteichoic acid (n=24), linked, glucose substituted + 0.27043 L-isoleucine + 0.0079397 potassium + 0.34746 L-leucine + 0.3237 L-lysine + 0.1135 L-methionine + 0.0079397 magnesium + 0.0079397 Mn2+ + 0.0079397 Menaquinone 8 + 0.0079397 NAD+ + 0.0079397 NADP+ + 0.0085871 phosphatidylethanolamine (dioctadecanoyl, n-C18:0) + 0.0085871 Phosphatidylethanolamine (14-methyl-hexadecanoyl, anteiso-C17) + 0.0085871 Phosphatidylethanolamine (15-methyl-hexadecanoyl, iso-C17) + 0.0085871 Phosphatidylglycerol (dioctadecanoyl, n-C18:0) + 0.0085871 Phosphatidylglycerol (14-methyl-hexadecanoyl, anteiso-C17) + 0.0085871 Phosphatidylglycerol (15-methyl-hexadecanoyl, iso-C17) + 0.17619 L-phenylalanine + 0.0079397 Protoheme + 0.16103 L-proline + Protein biosynthesis + 0.0079397 Putrescine + 0.0079397 Pyridoxal 5-phosphate + 0.0079397 Ubiquinone-8 + 0.0079397 Riboflavin + RNA transcription + 0.21675 L-serine + 0.0079397 Siroheme + 0.0079397 sulfate + 0.0079397 Spermidine + 0.0018061 Stearoyllipoteichoic acid (n=24), linked, unsubstituted + 0.0018061 Stearoyllipoteichoic acid (n=24), linked, N-acetyl-D-glucosamine + 0.0018061 Stearoyllipoteichoic acid (n=24), linked, D-alanine substituted + 0.0018061 Stearoyllipoteichoic acid (n=24), linked, glucose substituted + 0.0018061 minor teichoic acid (acetylgalactosamine glucose phosphate, n=30) + 0.0079397 5,6,7,8-Tetrahydrofolate + 0.0079397 Thiamine diphosphate + 0.18684 L-threonine + 0.054496 L-tryptophan + 0.11104 L-tyrosine + 0.0018061 Undecaprenyl diphosphate + 0.001806 UDP-D-glucuronate + 0.028225 UTP + 0.30772 L-valine + 0.0079397 Zinc → 0.0072242 Peptidoglycan polymer (n-1 subunits) + 41.257 ADP + 0.0079397 apoprotein + Produced biomass + 0.0079397 Cobinamide + 0.0079397 5,6-Dimethylbenzimidazole + 45.354 H2O + 41.2491 phosphate + 0.1849 Diphosphate in the cytosol. bio1, no gene assigned.
- H+ + NADH + Riboflavin → NAD+ + Reduced riboflavin in the cytosol. flavin reductase (NAD) (EC 1.5.1.36, 1.5.1.41), encoded by BC059799_RS22725.
- Reduced ferredoxin + NADP+ ⇌ Oxidized ferredoxin + H+ + NADPH in the cytosol. ferredoxin oxidoreductase (EC 1.18.1.2), encoded by WP_001078277.1 or WP_001990868.1.
- Hydrogen [cytosol] + 2 H+ [cytosol] + Ubiquinone-8 [cytosol] → 2 H+ [extracellular space] + Ubiquinol-8 [cytosol]. hydrogenase (ubiquinone-8: 2 protons) (EC 1.12.99.6), encoded by (BC059799_RS11705 or BC059799_RS24600 or BC059799_RS22300) and unknown genes.
- H+ + NADH + Ubiquinone-8 → NAD+ + Ubiquinol-8 in the cytosol. NADH dehydrogenase (ubiquinone-8 ) (EC 1.6.5.3), encoded by (WP_000682073.1 or WP_001110215.1 or BC059799_RS12355 or BC059799_RS18295 or WP_000215915.1 or BC059799_RS17250 or WP_000950452.1 or WP_000856616.1 or BC059799_RS17305) or BC059799_RS03435.
- 4.5 H+ [cytosol] + NADH [cytosol] + Ubiquinone-8 [cytosol] → 3.5 H+ [extracellular space] + NAD+ [cytosol] + Ubiquinol-8 [cytosol]. NADH dehydrogenase (ubiquinone-8 & 3.5 protons) (EC 1.6.5.3), encoded by WP_001990997.1 or (BC059799_RS11350 and BC059799_RS11325 and BC059799_RS11345 and BC059799_RS11355 and unknown genes and BC059799_RS11320 and BC059799_RS11335 and BC059799_RS11340 and BC059799_RS11315 and BC059799_RS11330 and unknown gene and BC059799_RS11360 and BC059799_RS11365).
- 2-Demethylmenaquinone 8 [cytosol] + 3.8 H+ [cytosol] + NADH [cytosol] → 2-Demethylmenaquinol 8 [cytosol] + 2.8 H+ [extracellular space] + NAD+ [cytosol]. NADH dehydrogenase (demethylmenaquinone-8 & 2.8 protons) (EC 1.6.5.3), encoded by WP_001990997.1.
- 2-Demethylmenaquinone 8 + H+ + NADH → 2-Demethylmenaquinol 8 + NAD+ in the cytosol. NADH dehydrogenase (demethylmenaquinone-8 & 0 protons) (EC 1.6.5.3), encoded by (BC059799_RS12355 or WP_001110215.1 or WP_000682073.1 or BC059799_RS17250 or WP_000215915.1 or BC059799_RS18295 or WP_000856616.1 or BC059799_RS17305 or WP_000950452.1) or BC059799_RS03435.
- 2 H+ [cytosol] + Nitrate [cytosol] + Ubiquinol-8 [cytosol] → H2O [cytosol] + 2 H+ [extracellular space] + Nitrite [cytosol] + Ubiquinone-8 [cytosol]. Nitrate reductase (Ubiquinol-8) (EC 1.7.99.4), encoded by BC059799_RS12760 and BC059799_RS12755 and BC059799_RS12750 and BC059799_RS12745.
- 5 H+ + 3 NADH + Nitrite → 2 H2O + 3 NAD+ + Ammonium in the cytosol. nitrite Reductase (NADH) (EC 1.7.1.15), encoded by BC059799_RS12680 and unknown gene and BC059799_RS12685.
- 5 H+ + 3 NADPH + Nitrite → 2 H2O + 3 NADP+ + Ammonium in the cytosol. Nitrite reductase (NADP) (EC 1.7.1.4), encoded by BC059799_RS12680 or BC059799_RS12685.
- Glycerol 3-phosphate + Chinone ⇌ Dihydroxyacetone phosphate + Hydroquinone in the cytosol. sn-glycerol 3-phosphate:quinone oxidoreductase, encoded by WP_001988666.1.
- 2 H+ [cytosol] + Menaquinol 8 [cytosol] + 0.5 O2 [cytosol] → H2O [cytosol] + 2 H+ [extracellular space] + Menaquinone 8 [cytosol]. cytochrome oxidase bd (menaquinol-8: 2 protons) (EC 1.10.3.12), encoded by (BC059799_RS22300 or BC059799_RS24600 or BC059799_RS11705) or (BC059799_RS11700 or BC059799_RS07650 or BC059799_RS24595 or BC059799_RS22295) or (BC059799_RS11165 or WP_001053553.1).
- H+ + Menaquinone 8 + NADH → Menaquinol 8 + NAD+ in the cytosol. NADH dehydrogenase (menaquinone-8 & 0 protons) (EC 1.6.5.3), encoded by (WP_000682073.1 or WP_001110215.1 or BC059799_RS12355 or WP_000950452.1 or WP_000856616.1 or BC059799_RS17305 or BC059799_RS18295 or BC059799_RS17250 or WP_000215915.1) or BC059799_RS03435.
- 2 H+ [cytosol] + Menaquinol 8 [cytosol] + Nitrate [cytosol] → H2O [cytosol] + 2 H+ [extracellular space] + Menaquinone 8 [cytosol] + Nitrite [cytosol]. Nitrate reductase (Menaquinol-8) (EC 1.7.99.4), encoded by BC059799_RS12680 or (BC059799_RS12750 and BC059799_RS12745 and BC059799_RS12760 and BC059799_RS12755).
- 3 H+ [cytosol] + Menaquinone 8 [cytosol] + NADH [cytosol] → 2 H+ [extracellular space] + Menaquinol 8 [cytosol] + NAD+ [cytosol]. NADH dehydrogenase (menaquinone-8 & 2 protons) (EC 1.6.5.3), encoded by WP_001990997.1.